norspermidine biosynthesis in Klebsiella oxytoca
Subsystem of Klebsiella_oxytoca_Metacyc (JunGeng/Microbiota-D3), a genome-scale metabolic model of Klebsiella oxytoca. It holds 4 reactions and 8 genes.

reaction | equation | compartment | EC | gene rule | PMID
ASPARTATEKIN-RXN: aspartate kinase;aspartokinase | ATP + L-aspartate => ADP + L-aspartyl-4-phosphate | system | 2.7.2.4 | WP_004097732.1 or WP_014227430.1 or WP_047724553.1 | -
ASPARTATE-SEMIALDEHYDE-DEHYDROGENASE-RXN: aspartate semialdehyde dehydrogenase;aspartate-beta-semialdehyde dehydrogenase;aspartate-semialdehyde dehydrogenase | L-aspartate 4-semialdehyde + NADP+ + phosphate <=> L-aspartyl-4-phosphate + NADPH + H+ | system | 1.2.1.11 | WP_004854992.1 or WP_047723154.1 or WP_047723814.1 | -
4.1.1.86-RXN: L-2,4-diaminobutyrate decarboxylase | L-2,4-diaminobutanoate + H+ => CO2 + propane-1,3-diamine | system | 4.1.1.86 | WP_025108384.1 | -
R101-RXN: diaminobutyrate aminotransferase;L-2,4-diaminobutyrate:2-ketoglutarate 4-aminotransferase;diaminobutyrate--2-oxoglutarate transaminase;diaminobutyratemdash2-oxoglutarate transaminase;diaminobutyrate-2-oxoglutarate transaminase;L-2,4-diaminobutyrate aminotransferase | 2-oxoglutarate + L-2,4-diaminobutanoate <=> L-glutamate + L-aspartate 4-semialdehyde | system | 2.6.1.76 | WP_009652210.1 | -